One subsystem of Path2Models BMID000000142600, a genome-scale metabolic model of Bradyrhizobium oligotrophicum S58: 11 reactions and 11 genes.
The model assigns no subsystems; reactions are grouped by the KEGG pathway of their KEGG reaction, so a group may be only a fragment of its pathway. Arrows are two-way because the pipeline did not curate directions.

1. D-Ribulose-5-phosphate 3-epimerase, EC 5.1.3.1
   D-xylulose 5-phosphate(2-) <-> D-ribulose 5-phosphate(2-)  (intracellular)
   Genes: rpe [S58_47670]

2. ATP:D-xylulose 5-phosphotransferase, EC 2.7.1.17
   H(+) + D-xylulose 5-phosphate(2-) + ADP <-> ATP + D-Xylulose  (intracellular)
   Genes: xylB [S58_15150] or xylB [S58_52410]

3. D-xylose aldose-ketose-isomerase, EC 5.3.1.5
   D-xylose <-> D-Xylulose  (intracellular)
   Genes: xylA [S58_52400]

4. UTP:alpha-D-glucose-1-phosphate uridylyltransferase, EC 2.7.7.9
   H(+) + diphosphate(3-) + UDP-D-glucose(2-) <-> H(+) + UTP (3-) + alpha-D-glucose 1-phosphate(2-)  (intracellular)
   Genes: S58_RS05905 [S58_11960]

5. L-ribulose-5-phosphate 3-epimerase, EC 5.-.-.-, 5.1.3.1, 5.1.3.22
   L-xylulose 5-phosphate(2-) <-> L-ribulose 5-phosphate(2-)  (intracellular)
   Genes: S58_RS21355 [S58_43640]

6. Ribitol:NAD+ 2-oxidoreductase, EC 1.1.1.56
   H(+) + NADH(2-) + D-Ribulose <-> D-ribitol + NAD(+)  (intracellular)
   Genes: S58_RS03975 [S58_08060]

7. UDP-glucose:NAD+ 6-oxidoreductase, EC 1.1.1.22
   H2O + UDP-D-glucose(2-) + 2 NAD(+) <-> 3 H(+) + 2 NADH(2-) + UDP-alpha-D-glucuronate(3-)  (intracellular)
   Genes: S58_RS33650 [S58_68630]

8. D-Mannonate:NAD+ 5-oxidoreductase, EC 1.1.1.57
   H(+) + NADH(2-) + D-fructuronate <-> D-mannonate + NAD(+)  (intracellular)
   Genes: S58_RS28125 [S58_57420]

9. D-mannonate hydro-lyase, EC 4.2.1.8
   H2O + 2-dehydro-3-deoxy-D-gluconate <-> D-mannonate  (intracellular)
   Genes: uxuA [S58_57370]

10. 2-Dehydro-3-deoxy-D-gluconate:NAD+ 5-oxidoreductase, EC 1.1.1.125, 1.1.1.127
   H(+) + NADH(2-) + 3-deoxy-D-glycero-hexo-2,5-diulosonate <-> 2-dehydro-3-deoxy-D-gluconate + NAD(+)  (intracellular)
   Genes: S58_RS18145 [S58_37100]

11. D-altronate hydro-lyase (2-dehydro-3-deoxy-D-gluconate-forming), EC 4.2.1.7
   H2O + 2-dehydro-3-deoxy-D-gluconate <-> D-altronate  (intracellular)
   Genes: S58_RS24555 [S58_50130]

Subsystem: Pentose and glucuronate interconversions